Peptide metabolism in Eggerthella lenta DSM 2243
Subsystem of Eggerthella lenta DSM 2243 (maitevs/proyecto_redes), a genome-scale metabolic model of Eggerthella lenta DSM 2243. It holds 15 reactions and 3 genes.
The model file names no subsystems; reactions are grouped by the subsystem or pathway that their identifiers have in BiGG, VMH, KEGG or MetaCyc, so a group may be only a fragment of its pathway.

1. Hydrolysis of L-alanyl-L-aspartate
   L-alanyl-L-aspartate + H2O <=> L-alanine + L-aspartate  (cytosol)
   Genes: (g.1738.peg.2002 or g.1738.peg.3131) or g.1738.peg.2730

2. Hydrolysis of L-alanyl-L-glutamine
   L-alanyl-L-glutamine + H2O <=> L-alanine + L-glutamine  (cytosol)
   Genes: (g.1738.peg.2002 or g.1738.peg.3131) or g.1738.peg.2730

3. Hydrolysis of L-alanyl-L-glutamate
   L-alanyl-L-glutamate + H2O <=> L-alanine + L-glutamate  (cytosol)
   Genes: (g.1738.peg.2002 or g.1738.peg.3131) or g.1738.peg.2730

4. Hydrolysis of L-alanylglycine
   L-alanylglycine + H2O <=> L-alanine + Glycine  (cytosol)
   Genes: (g.1738.peg.2002 or g.1738.peg.3131) or g.1738.peg.2730

5. Hydrolysis of L-alanyl-L-histidine
   L-alanyl-L-histidine + H2O <=> L-alanine + L-histidine  (cytosol)
   Genes: (g.1738.peg.2002 or g.1738.peg.3131) or g.1738.peg.2730

6. Hydrolysis of L-alanyl-L-leucine
   L-alanyl-L-leucine + H2O <=> L-alanine + L-leucine  (cytosol)
   Genes: (g.1738.peg.2002 or g.1738.peg.3131) or g.1738.peg.2730

7. Hydrolysis of L-alanyl-L-threonine
   L-alanyl-L-threonine + H2O <=> L-alanine + L-threonine  (cytosol)
   Genes: (g.1738.peg.2002 or g.1738.peg.3131) or g.1738.peg.2730

8. Hydrolysis of L-methionyl-L-alanine
   H2O + L-methionyl-L-alanine <=> L-alanine + L-methionine  (cytosol)
   Genes: (g.1738.peg.2002 or g.1738.peg.3131) or g.1738.peg.2730

9. Hydrolysis of Glycyl-L-methionine
   Glycyl-L-methionine + H2O <=> Glycine + L-methionine  (cytosol)
   Genes: (g.1738.peg.2002 or g.1738.peg.3131) or g.1738.peg.2730

10. Hydrolysis of Glycyl-L-asparagine
   Glycyl-L-asparagine + H2O <=> L-asparagine + Glycine  (cytosol)
   Genes: (g.1738.peg.2002 or g.1738.peg.3131) or g.1738.peg.2730

11. Hydrolysis of Glycyl-L-aspartate
   Glycyl-L-aspartate + H2O <=> L-aspartate + Glycine  (cytosol)
   Genes: (g.1738.peg.2002 or g.1738.peg.3131) or g.1738.peg.2730

12. Hydrolysis of Glycyl-L-glutamine
   Glycyl-L-glutamine + H2O <=> L-glutamine + Glycine  (cytosol)
   Genes: (g.1738.peg.2002 or g.1738.peg.3131) or g.1738.peg.2730

13. Hydrolysis of Glycyl-L-glutamate
   Glycyl-L-glutamate + H2O <=> L-glutamate + Glycine  (cytosol)
   Genes: (g.1738.peg.2002 or g.1738.peg.3131) or g.1738.peg.2730

14. Hydrolysis of Glycyl-L-tyrosine
   Glycyl-L-tyrosine + H2O <=> Glycine + L-tyrosine  (cytosol)
   Genes: (g.1738.peg.2002 or g.1738.peg.3131) or g.1738.peg.2730

15. Gly-Cys aminopeptidase
   Gly-Cys + H2O => L-cysteine + Glycine  (cytosol)
   Genes: (g.1738.peg.2002 or g.1738.peg.3131) or g.1738.peg.2730

Genes: g.1738.peg.2002, g.1738.peg.3131, g.1738.peg.2730